# Metabolic pathways - Kryptolebias marmoratus (mangrove rivulus) (part 8 of 14)
KEGG pathway kmr01100
Organism: Kryptolebias marmoratus (mangrove rivulus) (Eukaryotes > Animals > Fishes > other Teleostei)
The steps and any description are KEGG's general ones. This genome's genes are matched to them by orthology.

## Further reactions
* Carnosine <=> beta-Alanyl-N(pi)-methyl-L-histidine. S-Adenosyl-L-methionine + Carnosine <=> S-Adenosyl-L-homocysteine + beta-Alanyl-N(pi)-methyl-L-histidine (R02144, EC 2.1.1.22). Catalysed by carnosine N-methyltransferase: carnmt1 (108236511).
* beta-Alanine <=> Carnosine. Carnosine + H2O <=> beta-Alanine + L-Histidine (R01166, EC 3.4.13.18). Catalysed by cytosolic nonspecific dipeptidase: cndp2 (108237889).
* 3-Oxopropanoate <=> beta-Alanine. beta-Alanine + 2-Oxoglutarate <=> 3-Oxopropanoate + L-Glutamate (R00908, EC 2.6.1.19). Catalysed by 4-aminobutyrate aminotransferase / (S)-3-amino-2-methylpropionate transaminase: abat.
* Propanoyl-CoA <=> (S)-Methylmalonyl-CoA. (S)-Methylmalonyl-CoA <=> Propanoyl-CoA + CO2 (R00923, EC 4.1.1.-). Catalysed by ethylmalonyl-CoA/methylmalonyl-CoA decarboxylase: echdc1 (108232210).
* Methylmalonate <=> (R)-Methylmalonyl-CoA. Methylmalonate + CoA + ATP <=> (R)-Methylmalonyl-CoA + AMP + Diphosphate (R03383, EC 6.2.1.-). Catalysed by malonyl-CoA/methylmalonyl-CoA synthetase: acsf3 (108250104).
* Propanoyl-CoA <=> 2-Methylacetoacetyl-CoA. Propanoyl-CoA + Acetyl-CoA <=> CoA + 2-Methylacetoacetyl-CoA (R00927, EC 2.3.1.16). Catalysed by acetyl-CoA acyltransferase 2: acaa2; acetyl-CoA acyltransferase: hadhb; acetyl-CoA acyltransferase 1: acaa1.
* Propanoyl-CoA <=> Enzyme N6-(S-propyldihydrolipoyl)lysine. Propanoyl-CoA + Enzyme N6-(dihydrolipoyl)lysine <=> CoA + Enzyme N6-(S-propyldihydrolipoyl)lysine (R10998, EC 2.3.1.168). Catalysed by 2-oxoisovalerate dehydrogenase E2 component (dihydrolipoyl transacylase): dbt.
* 2,5-Dichloro-4-oxohex-2-enedioate <=> 2,5-Dichloro-carboxymethylenebut-2-en-4-olide. 2,5-Dichloro-carboxymethylenebut-2-en-4-olide + H2O <=> 2,5-Dichloro-4-oxohex-2-enedioate (R06835, EC 3.1.1.45). Catalysed by carboxymethylenebutenolidase: cmbl (108243146).
* L-Glutamate <=> L-Glutamine. L-Glutamine + H2O <=> L-Glutamate + Ammonia (R00256, EC 3.5.1.2, 6.3.5.5). Catalysed by glutaminase: glsb (108228424), gls2b (108231668), 108232125; carbamoyl-phosphate synthase / aspartate carbamoyltransferase / dihydroorotase: cad.
* 2-Oxoglutaramate <=> 2-Oxoglutarate. 2-Oxoglutaramate + H2O <=> 2-Oxoglutarate + Ammonia (R00269, EC 3.5.1.3). Catalysed by omega-amidase: nit2 (108240171).
* L-Glutamate <=> (S)-1-Pyrroline-5-carboxylate. (S)-1-Pyrroline-5-carboxylate + NAD+ + 2 H2O <=> L-Glutamate + NADH + H+ (R00707, EC 1.2.1.88). Catalysed by 1-pyrroline-5-carboxylate dehydrogenase: aldh4a1.
* 2-Oxoglutarate <=> L-Glutamate. L-Glutamate + NAD+ + H2O <=> 2-Oxoglutarate + Ammonia + NADH + H+ (R00243, EC 1.4.1.3). Catalysed by glutamate dehydrogenase (NAD(P)+): 108246239, glud1b.
* Glycine + 2-Oxoglutarate <=> Glyoxylate + L-Glutamate. Glycine + H2O + Oxygen <=> Glyoxylate + Ammonia + Hydrogen peroxide (R00366, EC 1.4.3.3). Catalysed by D-amino-acid oxidase: 108234641.
* Glyoxylate <=> Glycolate. Glycolate + NADP+ <=> Glyoxylate + NADPH + H+ (R00465, EC 1.1.1.79). Catalysed by glyoxylate/hydroxypyruvate reductase: grhprb, grhpra.
* Glyoxylate <=> (4R)-4-Hydroxy-2-oxoglutarate. (4R)-4-Hydroxy-2-oxoglutarate <=> Pyruvate + Glyoxylate (R00471, EC 4.1.3.16). Catalysed by 4-hydroxy-2-oxoglutarate aldolase: hoga1 (108247450).
* (4R)-4-Hydroxy-2-oxoglutarate <=> L-erythro-4-Hydroxyglutamate. L-erythro-4-Hydroxyglutamate + 2-Oxoglutarate <=> (4R)-4-Hydroxy-2-oxoglutarate + L-Glutamate (R05052, EC 2.6.1.1). Catalysed by aspartate aminotransferase, cytoplasmic: got1, 108247449; aspartate aminotransferase, mitochondrial: 108251521.
* L-erythro-4-Hydroxyglutamate <=> L-1-Pyrroline-3-hydroxy-5-carboxylate. L-1-Pyrroline-3-hydroxy-5-carboxylate + NAD+ + 2 H2O <=> L-erythro-4-Hydroxyglutamate + NADH + H+ (R04444, EC 1.2.1.88). Catalysed by 1-pyrroline-5-carboxylate dehydrogenase: aldh4a1.
* L-erythro-4-Hydroxyglutamate <=> L-1-Pyrroline-3-hydroxy-5-carboxylate. L-1-Pyrroline-3-hydroxy-5-carboxylate + NADP+ + 2 H2O <=> L-erythro-4-Hydroxyglutamate + NADPH + H+ (R04445, EC 1.2.1.88). Catalysed by 1-pyrroline-5-carboxylate dehydrogenase: aldh4a1.
* L-erythro-4-Hydroxyglutamate <=> L-4-Hydroxyglutamate semialdehyde. L-erythro-4-Hydroxyglutamate + NADH + H+ <=> L-4-Hydroxyglutamate semialdehyde + NAD+ + H2O (R05051, EC 1.2.1.88). Catalysed by 1-pyrroline-5-carboxylate dehydrogenase: aldh4a1.
* L-Serine + Glyoxylate <=> Glycine + Hydroxypyruvate. L-Serine + Pyruvate <=> Hydroxypyruvate + L-Alanine (R00585, EC 2.6.1.51). Catalysed by alanine-glyoxylate transaminase / serine-glyoxylate transaminase / serine-pyruvate transaminase: agxtb, agxta.
* Pyridoxine <=> Pyridoxine phosphate. ATP + Pyridoxine <=> ADP + Pyridoxine phosphate (R01909, EC 2.7.1.35). Catalysed by pyridoxine kinase: 108238479, pdxkb (108247466).
* Pyridoxine <=> Pyridoxine phosphate. Pyridoxine + Orthophosphate <=> Pyridoxine phosphate + H2O (R01911, EC 3.1.3.74). Catalysed by pyridoxal phosphatase: 108233719; pyridoxal phosphate phosphatase PHOSPHO2: phospho2 (108241596).
* Hydroxypyruvate <=> 2-Hydroxy-3-oxopropanoate (R01394, EC 5.3.1.22). Catalysed by hydroxypyruvate isomerase: hyi (108247519).
* Glycine <=> L-2-Amino-3-oxobutanoic acid. Acetyl-CoA + Glycine <=> CoA + L-2-Amino-3-oxobutanoic acid (R00371, EC 2.3.1.29). Catalysed by glycine C-acetyltransferase: gcat (108236093).
* Glycine <=> L-Threonine. L-Threonine <=> Glycine + Acetaldehyde (R00751, EC 4.1.2.48). Catalysed by threonine aldolase: tha1 (108247518).
* L-Threonine <=> L-2-Amino-3-oxobutanoic acid. L-Threonine + NAD+ <=> L-2-Amino-3-oxobutanoic acid + NADH + H+ (R01465, EC 1.1.1.103). Catalysed by threonine 3-dehydrogenase: tdh2 (108233578), tdh (108242421).
* L-Aspartate <=> N-Acetyl-L-aspartate. Acetyl-CoA + L-Aspartate <=> CoA + N-Acetyl-L-aspartate (R00487, EC 2.3.1.17). Catalysed by aspartate N-acetyltransferase: aspnat (108245912).
* L-Aspartate <=> N-Acetyl-L-aspartate. N-Acetyl-L-aspartate + H2O <=> Acetate + L-Aspartate (R00488, EC 3.5.1.15). Catalysed by aspartoacylase: aspa (108233827).
* D-Aspartate <=> Oxaloacetate. D-Aspartate + H2O + Oxygen <=> Oxaloacetate + Ammonia + Hydrogen peroxide (R00359, EC 1.4.3.1). Catalysed by D-aspartate oxidase: 108239058, 108239094.
* Acetate <=> Acetyl adenylate. ATP + Acetate <=> Diphosphate + Acetyl adenylate (R00316, EC 6.2.1.1). Catalysed by acetyl-CoA synthetase: acss2l, acss1, 108246748, acss2.
* Acetyl adenylate <=> Acetyl-CoA. Acetyl adenylate + CoA <=> AMP + Acetyl-CoA (R00236, EC 6.2.1.1). Catalysed by acetyl-CoA synthetase: acss2l, acss1, 108246748, acss2.
* Acetaldehyde <=> Acetate. Acetaldehyde + NAD+ + H2O <=> Acetate + NADH + H+ (R00710, EC 1.2.1.3). Catalysed by aldehyde dehydrogenase (NAD+): aldh3a2b, 108239344, 108239348, 108249480, aldh16a1; aldehyde dehydrogenase family 9 member A1: aldh9a1b, aldh9a1a.1; aldehyde dehydrogenase family 7 member A1: aldh7a1.
* Acetaldehyde <=> Acetate. Acetaldehyde + NADP+ + H2O <=> Acetate + NADPH + H+ (R00711, EC 1.2.1.5). Catalysed by aldehyde dehydrogenase (NAD(P)+): aldh3b4, aldh3b1.
* Pyruvate <=> (R)-Lactate. (R)-Lactate + 2 Ferricytochrome c <=> Pyruvate + 2 Ferrocytochrome c + 2 H+ (R00197, EC 1.1.2.4). Catalysed by D-lactate dehydrogenase (cytochrome): ldhd (108243443).
* Acetyl phosphate <=> Acetate. Acetyl phosphate + H2O <=> Acetate + Orthophosphate (R00317, EC 3.6.1.7). Catalysed by acylphosphatase: acyp1 (108234334), 108247404, 108250458.
* Pyruvate <=> Acetyl-CoA. Pyruvate + CoA + NAD+ <=> Acetyl-CoA + CO2 + NADH + H+ (R00209, EC 1.2.1.104). Catalysed by pyruvate dehydrogenase E1 component subunit alpha: 108228673, pdha1a (108237003); pyruvate dehydrogenase E1 component subunit beta: pdhb (108243625); dihydrolipoyl dehydrogenase: dldh; pyruvate dehydrogenase E2 component (dihydrolipoyllysine-residue acetyltransferase): dlat (108236958).
* Pyruvate <=> (S)-Lactate. (S)-Lactate + NAD+ <=> Pyruvate + NADH + H+ (R00703, EC 1.1.1.27). Catalysed by L-lactate dehydrogenase: ldhbb (108230147), ldha (108239988), ldhba (108241895).
* Pyruvate <=> L-Cysteine. L-Cysteine + H2O <=> Hydrogen sulfide + Pyruvate + Ammonia (R00782, EC 4.4.1.1, 4.4.1.13). Catalysed by kynurenine---oxoglutarate transaminase / cysteine-S-conjugate beta-lyase / glutamine---phenylpyruvate transaminase: kyat1, 108241208; cystathionine gamma-lyase: cth.
* L-Cystine <=> Thiocysteine. L-Cystine + H2O <=> Pyruvate + Ammonia + Thiocysteine (R02408, EC 4.4.1.1, 4.4.1.13). Catalysed by kynurenine---oxoglutarate transaminase / cysteine-S-conjugate beta-lyase / glutamine---phenylpyruvate transaminase: kyat1, 108241208; cystathionine gamma-lyase: cth.
* L-Cysteate <=> 3-Sulfopyruvate. L-Cysteate + 2-Oxoglutarate <=> 3-Sulfopyruvate + L-Glutamate (R02433, EC 2.6.1.1). Catalysed by aspartate aminotransferase, cytoplasmic: got1, 108247449; aspartate aminotransferase, mitochondrial: 108251521.
* Pyruvate <=> Mercaptopyruvate. Mercaptopyruvate + Thioredoxin <=> Hydrogen sulfide + Pyruvate + Thioredoxin disulfide (R03105, EC 2.8.1.2). Catalysed by thiosulfate/3-mercaptopyruvate sulfurtransferase: 108235889, 108236205, 108236208.
* Mercaptopyruvate <=> L-Cysteine. L-Cysteine + 2-Oxoglutarate <=> Mercaptopyruvate + L-Glutamate (R00895, EC 2.6.1.3). Catalysed by cysteine transaminase: zgc:110843 (108237943).
* 3-Sulfinylpyruvate <=> 3-Sulfino-L-alanine. 3-Sulfino-L-alanine + 2-Oxoglutarate <=> 3-Sulfinylpyruvate + L-Glutamate (R02619, EC 2.6.1.1). Catalysed by aspartate aminotransferase, cytoplasmic: got1, 108247449; aspartate aminotransferase, mitochondrial: 108251521.
* 3-Sulfino-L-alanine <=> L-Cysteine. L-Cysteine + Oxygen <=> 3-Sulfino-L-alanine (R00893, EC 1.13.11.20). Catalysed by cysteine dioxygenase: cdo1 (108233546).
* L-Cysteine + [Enzyme]-cysteine <=> [Enzyme]-S-sulfanylcysteine. [Enzyme]-cysteine + L-Cysteine <=> [Enzyme]-S-sulfanylcysteine + L-Alanine (R07460, EC 2.8.1.7). Catalysed by cysteine desulfurase: nfs1 (108244888).
* 3-Sulfino-L-alanine <=> Hypotaurine. 3-Sulfino-L-alanine <=> Hypotaurine + CO2 (R02466, EC 4.1.1.15, 4.1.1.29). Catalysed by glutamate decarboxylase: gad2, 108238298, 108240781; sulfinoalanine decarboxylase / aspartate 1-decarboxylase: csad, 108247746, 108247748.
* Taurine <=> L-Cysteate. L-Cysteate <=> Taurine + CO2 (R01682, EC 4.1.1.15, 4.1.1.29). Catalysed by glutamate decarboxylase: gad2, 108238298, 108240781; sulfinoalanine decarboxylase / aspartate 1-decarboxylase: csad, 108247746, 108247748.
* Hypotaurine <=> Taurine. Hypotaurine + NADPH + H+ + Oxygen <=> Taurine + NADP+ + H2O (R12959, EC 1.8.1.-). Catalysed by dimethylaniline monooxygenase (N-oxide forming) / hypotaurine monooxygenase: 108243358, 108243374, 108243420, 108243421.
* Mercaptopyruvate <=> L-Cysteine. L-Cysteine + 2-Oxoglutarate <=> Mercaptopyruvate + Glutamate (R00896, EC 2.6.1.1). Catalysed by aspartate aminotransferase, cytoplasmic: got1, 108247449; aspartate aminotransferase, mitochondrial: 108251521.
* Phosphoenolpyruvate <=> Pyruvate. Nucleoside triphosphate + Pyruvate <=> NDP + Phosphoenolpyruvate (R02320, EC 2.7.1.40). Catalysed by pyruvate kinase: pkmb, pklr, pkma.
* Oxaloacetate <=> L-Aspartate. L-Aspartate + H2O + Oxygen <=> Oxaloacetate + Ammonia + Hydrogen peroxide (R00357, EC 1.4.3.2). Catalysed by L-amino-acid oxidase: il4i1, 108248303, 108248304.
* 2-Oxoglutarate <=> Succinyl-CoA. 2-Oxoglutarate + CoA + NAD+ <=> Succinyl-CoA + CO2 + NADH + H+ (R08549, EC 1.2.1.105). Catalysed by 2-oxoglutarate dehydrogenase E1 component: ogdha, ogdhb; dihydrolipoyl dehydrogenase: dldh; 2-oxoglutarate dehydrogenase E2 component (dihydrolipoamide succinyltransferase): dlst, 108242425.
* D-Glutamate <=> D-Glutamine. D-Glutamine + H2O <=> D-Glutamate + Ammonia (R01579, EC 3.5.1.2). Catalysed by glutaminase: glsb, gls2b, 108232125.
* D-Glutamate <=> 5-Oxo-D-proline. D-Glutamate <=> 5-Oxo-D-proline + H2O (R01583, EC 4.2.1.48). Catalysed by D-glutamate cyclase: dglucy (108247027).
* trans,trans-Farnesyl diphosphate <=> Squalene. 2 trans,trans-Farnesyl diphosphate + NADPH + H+ <=> Squalene + 2 Diphosphate + NADP+ (R06223, EC 2.5.1.21). Catalysed by farnesyl-diphosphate farnesyltransferase: fdft1.
* Lanosterol <=> 4,4-Dimethyl-5alpha-cholesta-8,14,24-trien-3beta-ol. Lanosterol + 6 Reduced ferredoxin + 6 H+ + 3 Oxygen <=> 4,4-Dimethyl-5alpha-cholesta-8,14,24-trien-3beta-ol + Formate + 6 Oxidized ferredoxin + 4 H2O (R12323, EC 1.14.15.36). Catalysed by sterol 14alpha-demethylase: cyp51a1.
* Zymosterol <=> 5alpha-Cholesta-7,24-dien-3beta-ol (R04804, EC 5.3.3.5). Catalysed by cholestenol Delta-isomerase: 108235218.
* Desmosterol <=> Cholesterol. Cholesterol + NADP+ <=> Desmosterol + H+ + NADPH (R01457, EC 1.3.1.72). Catalysed by Delta24-sterol reductase: dhcr24.
* 7-Dehydrodesmosterol <=> 7-Dehydrocholesterol. 7-Dehydrodesmosterol + NADPH + H+ <=> 7-Dehydrocholesterol + NADP+ (R07507, EC 1.3.1.72). Catalysed by Delta24-sterol reductase: dhcr24.
* Lathosterol <=> 5alpha-Cholesta-7,24-dien-3beta-ol. Lathosterol + NADP+ <=> 5alpha-Cholesta-7,24-dien-3beta-ol + NADPH + H+ (R05703, EC 1.3.1.72). Catalysed by Delta24-sterol reductase: dhcr24.
* 2-Methylpropanoyl-CoA <=> 2-Methylprop-2-enoyl-CoA. 2-Methylpropanoyl-CoA + Acceptor <=> 2-Methylprop-2-enoyl-CoA + Reduced acceptor (R02661, EC 1.3.8.1, 1.3.8.5, 1.3.8.7, 1.3.99.-). Catalysed by butyryl-CoA dehydrogenase: acads; acyl-CoA dehydrogenase: acadm; short-chain 2-methylacyl-CoA dehydrogenase: acadsb; isobutyryl-CoA dehydrogenase: acad8 (108243117).
* 2-Methylprop-2-enoyl-CoA <=> (S)-3-Hydroxyisobutyryl-CoA. 2-Methylprop-2-enoyl-CoA + H2O <=> (S)-3-Hydroxyisobutyryl-CoA (R04224, EC 4.2.1.17). Catalysed by enoyl-CoA hydratase: echs1; enoyl-CoA hydratase / 3-hydroxyacyl-CoA dehydrogenase / 3,2-trans-enoyl-CoA isomerase: ehhadh; enoyl-CoA hydratase / long-chain 3-hydroxyacyl-CoA dehydrogenase: hadhab.
* (S)-3-Hydroxyisobutyryl-CoA <=> (S)-3-Hydroxyisobutyrate. (S)-3-Hydroxyisobutyryl-CoA + H2O <=> CoA + (S)-3-Hydroxyisobutyrate (R05064, EC 3.1.2.4). Catalysed by 3-hydroxyisobutyryl-CoA hydrolase: hibch.
* (S)-3-Hydroxyisobutyrate <=> (S)-Methylmalonate semialdehyde. (S)-3-Hydroxyisobutyrate + NAD+ <=> (S)-Methylmalonate semialdehyde + NADH + H+ (R05066, EC 1.1.1.31). Catalysed by 3-hydroxyisobutyrate dehydrogenase: hibadha (108241114), hibadhb (108241919).
* (S)-Methylmalonate semialdehyde <=> Propanoyl-CoA. (S)-Methylmalonate semialdehyde + CoA + NAD+ <=> Propanoyl-CoA + CO2 + NADH + H+ (R00935, EC 1.2.1.27). Catalysed by malonate-semialdehyde dehydrogenase (acetylating) / methylmalonate-semialdehyde dehydrogenase: 108231883.
* (S)-Methylmalonate semialdehyde <=> Methylmalonate. (S)-Methylmalonate semialdehyde + NAD+ + H2O <=> Methylmalonate + NADH + H+ (R03869, EC 1.2.1.3). Catalysed by aldehyde dehydrogenase (NAD+): aldh3a2b, 108239344, 108239348, 108249480, aldh16a1; aldehyde dehydrogenase family 9 member A1: aldh9a1b, aldh9a1a.1; aldehyde dehydrogenase family 7 member A1: aldh7a1.
* (S)-Methylmalonate semialdehyde <=> L-3-Aminoisobutanoate. L-3-Aminoisobutanoate + 2-Oxoglutarate <=> (S)-Methylmalonate semialdehyde + L-Glutamate (R04188, EC 2.6.1.22). Catalysed by 4-aminobutyrate aminotransferase / (S)-3-amino-2-methylpropionate transaminase: abat.
* 2-Methylpropanoyl-CoA <=> [Dihydrolipoyllysine-residue (2-methylpropanoyl)transferase] S-(2-methylpropanoyl)dihydrolipoyllysine. 2-Methylpropanoyl-CoA + Enzyme N6-(dihydrolipoyl)lysine <=> CoA + [Dihydrolipoyllysine-residue (2-methylpropanoyl)transferase] S-(2-methylpropanoyl)dihydrolipoyllysine (R02662, EC 2.3.1.168). Catalysed by 2-oxoisovalerate dehydrogenase E2 component (dihydrolipoyl transacylase): dbt.
* (9Z,12Z,15Z)-Octadecatrienoic acid <=> Phosphatidylcholine. Phosphatidylcholine + H2O <=> 1-Acyl-sn-glycero-3-phosphocholine + (9Z,12Z,15Z)-Octadecatrienoic acid (R07859, EC 3.1.1.4). Catalysed by secretory phospholipase A2: pla2g12b (108234012), 108234954, 108234966, 108236470, pla2g12a (108236780), 108241396, pla2g10 (108243698), 108247143, proca1 (108247278), 108248229; phospholipase B1, membrane-associated: plb1 (108233136), 108233399; cytosolic phospholipase A2: pla2g4ab (108238355), 108245365; calcium-independent phospholipase A2: pla2g6 (108234330); HRAS-like suppressor 3: 108231218, 108245852.
* Phosphatidylcholine <=> Phosphatidate. Phosphatidylcholine + H2O <=> Phosphatidate + Choline (R01310, EC 3.1.4.4). Catalysed by phospholipase D1/2: 108248262, 108248273, pld1b (108249551), pld1a (108249779); phospholipase D3/4: 108236564, pld3 (108247876), pld7 (108250433).
* Phosphatidylcholine <=> Phosphatidylserine. Phosphatidylcholine + L-Serine <=> Phosphatidylserine + Choline (R07377). Catalysed by phosphatidylserine synthase 1: ptdss1b (108238814), ptdss1a (108242002).
* (9Z,12Z,15Z)-Octadecatrienoic acid <=> Phosphatidylcholine. Phosphatidylcholine + H2O <=> 2-Acyl-sn-glycero-3-phosphocholine + (9Z,12Z,15Z)-Octadecatrienoic acid (R07860, EC 3.1.1.32). Catalysed by HRAS-like suppressor 3: 108231218, 108245852.
* Phenylpyruvate <=> 2-Hydroxyphenylacetate. Phenylpyruvate + Oxygen <=> 2-Hydroxyphenylacetate + CO2 (R01372, EC 1.13.11.27). Catalysed by 4-hydroxyphenylpyruvate dioxygenase: hpda, hpdb.
* Phenylpyruvate <=> 2-Hydroxy-3-phenylpropenoate (R01378, EC 5.3.2.1). Catalysed by phenylpyruvate tautomerase: mif (108243064).
* L-Phenylalanine <=> Phenylpyruvate. L-Phenylalanine + H2O + Oxygen <=> Phenylpyruvate + Ammonia + Hydrogen peroxide (R00689, EC 1.4.3.2). Catalysed by L-amino-acid oxidase: il4i1, 108248303, 108248304.
* Phenylacetic acid <=> Phenylacetaldehyde. Phenylacetaldehyde + NAD+ + H2O <=> Phenylacetic acid + NADH + H+ (R02536, EC 1.2.1.5). Catalysed by aldehyde dehydrogenase (NAD(P)+): aldh3b4, aldh3b1.
* Phenylacetic acid <=> Phenylacetaldehyde. Phenylacetaldehyde + NADP+ + H2O <=> Phenylacetic acid + NADPH + H+ (R02537, EC 1.2.1.5). Catalysed by aldehyde dehydrogenase (NAD(P)+): aldh3b4, aldh3b1.
* 3-Fumarylpyruvate <=> Fumarate + Pyruvate. 3-Fumarylpyruvate + H2O <=> Fumarate + Pyruvate (R01085, EC 3.7.1.5). Catalysed by acylpyruvate hydrolase: fahd1 (108239268).
* L-Phenylalanine <=> Phenethylamine. L-Phenylalanine <=> Phenethylamine + CO2 (R00699, EC 4.1.1.28). Catalysed by aromatic-L-amino-acid/L-tryptophan decarboxylase: ddc.
* L-Phenylalanine <=> L-Tyrosine. Tetrahydrobiopterin + L-Phenylalanine + Oxygen <=> Dihydrobiopterin + L-Tyrosine + H2O (R01795, EC 1.14.16.1). Catalysed by phenylalanine-4-hydroxylase: pah (108233301).
* L-Tyrosine + 3,4-Dihydroxy-L-phenylalanine <=> Dopaquinone. 3,4-Dihydroxy-L-phenylalanine + L-Tyrosine + Oxygen <=> Dopaquinone + 3,4-Dihydroxy-L-phenylalanine + H2O (R02078, EC 1.14.18.1). Catalysed by tyrosinase: 108236980, tyr.
* 3-(4-Hydroxyphenyl)pyruvate <=> 2-Hydroxy-3-(4-hydroxyphenyl)propenoate (R03342, EC 5.3.2.1). Catalysed by phenylpyruvate tautomerase: mif.
* 4-Hydroxyphenylacetaldehyde <=> 4-Hydroxyphenylacetate. 4-Hydroxyphenylacetaldehyde + NAD+ + H2O <=> 4-Hydroxyphenylacetate + NADH + H+ (R02695, EC 1.2.1.5). Catalysed by aldehyde dehydrogenase (NAD(P)+): aldh3b4, aldh3b1.
* 4-Hydroxyphenylacetaldehyde <=> 4-Hydroxyphenylacetate. 4-Hydroxyphenylacetaldehyde + NADP+ + H2O <=> 4-Hydroxyphenylacetate + NADPH + H+ (R02697, EC 1.2.1.5). Catalysed by aldehyde dehydrogenase (NAD(P)+): aldh3b4, aldh3b1.
* Mandelonitrile <=> Prunasin. Prunasin + H2O <=> Mandelonitrile + D-Glucose (R02558, EC 3.2.1.21). Catalysed by beta-glucosidase: gba3 (108234835).
* Prunasin <=> Amygdalin. Prunasin + D-Glucose <=> Amygdalin + H2O (R02985, EC 3.2.1.21). Catalysed by beta-glucosidase: gba3.
* Quercetin <=> Isoquercitrin. Isoquercitrin + H2O <=> Quercetin + beta-D-Glucose (R13065, EC 3.2.1.21). Catalysed by beta-glucosidase: gba3.
* 4-Coumaryl alcohol <=> p-Hydroxyphenyl lignin (R04007, EC 1.11.1.7). Catalysed by peroxiredoxin 6: prdx6 (108230835), 108238283.
* Coniferyl alcohol <=> Guaiacyl lignin (R02596, EC 1.11.1.7). Catalysed by peroxiredoxin 6: prdx6, 108238283.
* Sinapyl alcohol <=> Syringyl lignin (R03919, EC 1.11.1.7). Catalysed by peroxiredoxin 6: prdx6, 108238283.
* cis-Aconitate <=> Itaconate. cis-Aconitate <=> Itaconate + CO2 (R02243, EC 4.1.1.6). Catalysed by aconitate decarboxylase: acod1 (108232367), 108240560, 108240568.
* Citrate <=> beta-Citryl-L-glutamate. ATP + Citrate + L-Glutamate <=> ADP + Orthophosphate + beta-Citryl-L-glutamate (R10677, EC 6.3.1.17). Catalysed by beta-citrylglutamate/N-acetylaspartylglutamate synthase: rimkla (108236831).
* 3-Phospho-D-glyceroyl phosphate <=> 2,3-Bisphospho-D-glycerate (R01662, EC 5.4.2.4). Catalysed by bisphosphoglycerate/phosphoglycerate mutase: bpgm.
* 2,3-Bisphospho-D-glycerate <=> 3-Phospho-D-glycerate. 2,3-Bisphospho-D-glycerate + Protein histidine <=> 3-Phospho-D-glycerate + Protein N(tau)-phospho-L-histidine (R01516, EC 5.4.2.11). Catalysed by bisphosphoglycerate/phosphoglycerate mutase: bpgm.
* 2,3-Bisphospho-D-glycerate <=> 2-Phospho-D-glycerate. 2,3-Bisphospho-D-glycerate + H2O <=> 2-Phospho-D-glycerate + Orthophosphate (R09532, EC 3.1.3.80). Catalysed by multiple inositol-polyphosphate phosphatase / 2,3-bisphosphoglycerate 3-phosphatase: 108242898, minpp1b (108251380).
* D-Ribulose 5-phosphate <=> D-Ribulose. ATP + D-Ribulose <=> ADP + D-Ribulose 5-phosphate (R01526, EC 2.7.1.47). Catalysed by D-ribulokinase: fggy (108238337).
* GTP <=> GMP. GTP + H2O <=> GMP + Diphosphate (R00426, EC 3.6.1.9). Catalysed by ectonucleotide pyrophosphatase/phosphodiesterase family member 1/3: enpp1, 108246374.
* GMP <=> GDP. GDP + H2O <=> GMP + Orthophosphate (R00328, EC 3.6.1.5, 3.6.1.6). Catalysed by apyrase: entpd3, entpd1; ectonucleoside triphosphate diphosphohydrolase 5/6: 108231867, 108232039, entpd6 (108250727); soluble calcium-activated nucleotidase 1: cant1b (108236422), cant1a (108241365); ectonucleoside triphosphate diphosphohydrolase 4: entpd4 (108236441).
* GDP <=> GTP. GTP + H2O <=> GDP + Orthophosphate (R00335, EC 3.6.1.5). Catalysed by apyrase: entpd3, entpd1.
* Guanosine 3'-diphosphate 5'-triphosphate <=> Guanosine 3',5'-bis(diphosphate). Guanosine 3'-diphosphate 5'-triphosphate + H2O <=> Guanosine 3',5'-bis(diphosphate) + Orthophosphate (R03409, EC 3.6.1.11). Catalysed by exopolyphosphatase: prune1 (108229232).
* Guanosine 3',5'-bis(diphosphate) <=> GDP. Guanosine 3',5'-bis(diphosphate) + H2O <=> GDP + Diphosphate (R00336, EC 3.1.7.2). Catalysed by guanosine-3',5'-bis(diphosphate) 3'-pyrophosphohydrolase: hddc3 (108247119).
* GDP <=> GTP. GTP + Pyruvate <=> GDP + Phosphoenolpyruvate (R00430, EC 2.7.1.40). Catalysed by pyruvate kinase: pkmb, pklr, pkma.
* GTP <=> 3',5'-Cyclic GMP. GTP <=> 3',5'-Cyclic GMP + Diphosphate (R00434, EC 4.6.1.1, 4.6.1.2). Catalysed by adenylate cyclase 1: 108239683, 108248366; adenylate cyclase 2: adcy2a (108232311), adcy2b (108238708); adenylate cyclase 3: 108247680, adcy3a (108247740); adenylate cyclase 4: 108248619; adenylate cyclase 5: adcy5 (108238863); adenylate cyclase 6: 108232105, 108244602; adenylate cyclase 7: adcy7 (108243337); adenylate cyclase 8: si:ch211-132f19.7 (108229092), adcy8 (108246168); adenylate cyclase 9: adcy9a (108241462), 108247648; guanylate cyclase soluble subunit alpha: gucy1a2 (108244641), gucy1a1 (108250689); guanylate cyclase soluble subunit beta: gucy1b1 (108231970); heat-stable enterotoxin receptor: gucy2cb (108235883), gucy2ca (108236050); guanylate cyclase 2D/E: 108250633; guanylate cyclase 2F: gucy2f (108238115), gc2 (108247731); atrial natriuretic peptide receptor 2: 108228472, 108249273; guanylate cyclase 2G: gucy2g (108247651).
* 3',5'-Cyclic GMP <=> GMP. 3',5'-Cyclic GMP + H2O <=> GMP (R01234, EC 3.1.4.17, 3.1.4.35). Catalysed by rod cGMP-specific 3',5'-cyclic phosphodiesterase subunit alpha: pde6a (108243957); cGMP-inhibited 3',5'-cyclic phosphodiesterase B: pde3b (108251643); dual 3',5'-cyclic-AMP and -GMP phosphodiesterase 11: pde11a (108239805), pde11al (108241942); calcium/calmodulin-dependent 3',5'-cyclic nucleotide phosphodiesterase: 108231656, pde1cb (108232872), 108243554; rod cGMP-specific 3',5'-cyclic phosphodiesterase subunit beta: pde6b (108232538); cone cGMP-specific 3',5'-cyclic phosphodiesterase subunit alpha': pde6c (108248004); retinal rod rhodopsin-sensitive cGMP 3',5'-cyclic phosphodiesterase subunit delta: pde6d (108246956); retinal rod rhodopsin-sensitive cGMP 3',5'-cyclic phosphodiesterase subunit gamma: 108241305, pde6gb (108245614); retinal cone rhodopsin-sensitive cGMP 3',5'-cyclic phosphodiesterase subunit gamma: pde6hb (108236166), 108243989; high affinity cGMP-specific 3',5'-cyclic phosphodiesterase 9: pde9aa (108238787), pde9ac (108243505), 108249762; cGMP-specific 3',5'-cyclic phosphodiesterase: pde5ab (108244274); cGMP-dependent 3',5'-cyclic phosphodiesterase: pde2a (108240483); cAMP and cAMP-inhibited cGMP 3',5'-cyclic phosphodiesterase 10: pde10a (108234000); cGMP-inhibited 3',5'-cyclic phosphodiesterase A: 108230157, pde3a (108246504).
* Guanine <=> GMP. GMP + Diphosphate <=> Guanine + 5-Phospho-alpha-D-ribose 1-diphosphate (R01229, EC 2.4.2.8). Catalysed by hypoxanthine phosphoribosyltransferase: hprt1l (108229911), hprt1 (108237922).
* Xanthine <=> Xanthosine 5'-phosphate. Xanthosine 5'-phosphate + Diphosphate <=> Xanthine + 5-Phospho-alpha-D-ribose 1-diphosphate (R02142, EC 2.4.2.8). Catalysed by hypoxanthine phosphoribosyltransferase: hprt1l, hprt1.
* Xanthosine 5'-phosphate <=> Xanthosine. Xanthosine 5'-phosphate + H2O <=> Xanthosine + Orthophosphate (R02719, EC 3.1.3.5). Catalysed by 5'-nucleotidase: 108232121, nt5c2l1, 108233346, 108235898, nt5c2b, nt5c1aa, nt5c2a, 108249878; 5'-nucleotidase: nt5e.
* Xanthosine <=> Xanthine. Xanthosine + Orthophosphate <=> Xanthine + alpha-D-Ribose 1-phosphate (R02297, EC 2.4.2.1). Catalysed by purine-nucleoside phosphorylase: pnp4b, pnp5b, pnp4a, pnp6, pnp5a.
* 1,7-Dimethylxanthine <=> 5-Acetylamino-6-formylamino-3-methyluracil (R07940, EC 2.3.1.5). Catalysed by arylamine N-acetyltransferase: 108243328.
* 1,7-Dimethylxanthine <=> 1,7-Dimethyluric acid. 1,7-Dimethylxanthine + Oxygen + H2O <=> 1,7-Dimethyluric acid + Hydrogen peroxide (R07977, EC 1.17.3.2). Catalysed by xanthine dehydrogenase/oxidase: xdh.
* dGTP <=> dGMP. dGTP + H2O <=> dGMP + Diphosphate (R01855, EC 3.6.1.-). Catalysed by XTP/dITP diphosphohydrolase: itpa (108243386).
* Deoxyguanosine <=> dGMP. ATP + Deoxyguanosine <=> ADP + dGMP (R01967, EC 2.7.1.113). Catalysed by deoxycitidine/deoxyadenosine/deoxyguanosine kinase: dck (108242605), 108250878; deoxyguanosine kinase: dguok (108234509).
* Deoxyguanosine <=> dGMP. dGMP + H2O <=> Deoxyguanosine + Orthophosphate (R01968, EC 3.1.3.5, 3.1.3.89). Catalysed by 5'-nucleotidase: 108232121, nt5c2l1, 108233346, 108235898, nt5c2b, nt5c1aa, nt5c2a, 108249878; 5'-deoxynucleotidase: hddc2 (108231830); 5'-nucleotidase: nt5e.
* Deoxyguanosine <=> Guanine. Deoxyguanosine + Orthophosphate <=> Guanine + 2-Deoxy-D-ribose 1-phosphate (R01969, EC 2.4.2.1). Catalysed by purine-nucleoside phosphorylase: pnp4b, pnp5b, pnp4a, pnp6, pnp5a.
* Dihydrofolate <=> Folate. Dihydrofolate + NAD+ <=> Folate + NADH + H+ (R02235, EC 1.5.1.3). Catalysed by dihydrofolate reductase: dhfr, zgc:153031.
* Folate <=> Tetrahydrofolate. Tetrahydrofolate + 2 NAD+ <=> Folate + 2 NADH + 2 H+ (R00937, EC 1.5.1.3). Catalysed by dihydrofolate reductase: dhfr, zgc:153031.
* Tetrahydrofolate <=> 10-Formyltetrahydrofolate. 10-Formyltetrahydrofolate + NADP+ + H2O <=> Tetrahydrofolate + CO2 + NADPH + H+ (R00941, EC 1.5.1.6). Catalysed by formyltetrahydrofolate dehydrogenase: 108228235, aldh1l2 (108228428).
* 5,10-Methylenetetrahydrofolate <=> 5-Methyltetrahydrofolate. 5-Methyltetrahydrofolate + NADP+ <=> 5,10-Methylenetetrahydrofolate + NADPH + H+ (R01224, EC 1.5.1.53). Catalysed by methylenetetrahydrofolate reductase (NADPH): mthfr (108249409).
* Tetrahydrofolate <=> Folinic acid. Folinic acid + L-Glutamate <=> Tetrahydrofolate + N-Formyl-L-glutamate (R03189, EC 2.1.2.5). Catalysed by glutamate formiminotransferase / formiminotetrahydrofolate cyclodeaminase: ftcd.
